Model Exported from COBRA Toolbox (emilpaulitz/PCM): MetaCyc:trans-zeatin biosynthesis
Organism: an organism or community that the file does not name
3 reactions and 1 gene.

1. 2-isopentenyl-diphosphate:AMP delta2-isopentenyltransferase, EC 2.5.1.27
   Adenosine 5-monophosphate + 2 H+, proton + Dimethylallyl_diphosphate + 0.446876 prot_standard → Diphosphate, Pyrophosphate + N6-Prenyladenosine 5'-phosphate  (chloroplast)

2. dimethylallyl-diphosphate:ATP dimethylallyltransferase, EC 2.5.1.112
   Adenosine 5-triphosphate + 4 H+, proton + Dimethylallyl_diphosphate + 0.974479 prot_G00091 → Diphosphate, Pyrophosphate + N6-Prenyladenosine 5'-triphosphate  (chloroplast)
   Genes: ATKyr_1_1G33090

3. dimethylallyl-diphosphate:ADP dimethylallyltransferase, EC 2.5.1.112
   Adenosine 5-diphosphate + 3 H+, proton + Dimethylallyl_diphosphate + 0.910189 prot_G00091 → Diphosphate, Pyrophosphate + N6-Prenyladenosine 5'-diphosphate  (chloroplast)
   Genes: ATKyr_1_1G33090